Nucleotide Salvage Pathway in an organism or community that the file does not name
Subsystem of GCF_000160535.1 (canc1993/cheshire-gapfilling), a genome-scale metabolic model of an organism or community that the file does not name. It holds 97 reactions and 43 genes.
The model file names no subsystems; reactions are grouped by the subsystem or pathway that their identifiers have in BiGG, VMH, KEGG or MetaCyc, so a group may be only a fragment of its pathway.

1. Adenylate kinase, EC 2.7.4.3
   AMP + ATP <-> 2 ADP  (cytosol)
   Genes: WP_007174325.1

2. Adentylate kinase (GTP), EC 2.7.4.4
   AMP + GTP <-> ADP + GDP  (cytosol)
   Genes: WP_007174325.1

3. ATP amine hydrolysis (spontaneous), EC 3.5.4.18
   ATP + H+ + H2O -> ITP + Ammonium  (cytosol)
   Genes: none (spontaneous)

4. Adentylate kinase (ITP)
   AMP + ITP <-> ADP + IDP  (cytosol)
   Genes: WP_007174325.1

5. Nucleoside-triphosphatase (ITP), EC 3.6.1.5
   H2O + ITP -> H+ + IDP + Phosphate  (cytosol)
   Genes: WP_007173695.1

6. Nucleoside triphosphate pyrophosphorylase (itp), EC 3.6.1.8
   H2O + ITP -> H+ + IMP + Diphosphate  (cytosol)
   Genes: WP_007174703.1

7. Cytosine deaminase, EC 3.5.4.1
   Cytosine + H+ + H2O -> Ammonium + Uracil  (cytosol)
   Genes: G_WP_007174187_1 or WP_044123225.1

8. Deoxyuridine phosphorylase, EC 2.4.2.4
   Deoxyuridine + Phosphate <-> 2-Deoxy-D-ribose 1-phosphate + Uracil  (cytosol)
   Genes: WP_083793788.1

9. Purine-nucleoside phosphorylase (Deoxyadenosine), EC 2.4.2.1
   Deoxyadenosine + Phosphate <-> 2-Deoxy-D-ribose 1-phosphate + Adenine  (cytosol)
   Genes: G_WP_007175358_1 or WP_083793788.1

10. Purine-nucleoside phosphorylase (Deoxyguanosine), EC 2.4.2.4
   Deoxyguanosine + Phosphate <-> 2-Deoxy-D-ribose 1-phosphate + Guanine  (cytosol)
   Genes: G_WP_007175358_1 or WP_083793788.1

11. Purine-nucleoside phosphorylase (Deoxyinosine), EC 2.4.2.4
   Deoxyinosine + Phosphate <-> 2-Deoxy-D-ribose 1-phosphate + Hypoxanthine  (cytosol)
   Genes: G_WP_007175358_1 or WP_083793788.1

12. Thymidine phosphorylase, EC 2.4.2.4
   Phosphate + Thymidine <-> 2-Deoxy-D-ribose 1-phosphate + Thymine  (cytosol)
   Genes: WP_083793788.1

13. Hypoxanthine phosphoribosyltransferase (Hypoxanthine), EC 2.4.2.8
   Hypoxanthine + 5-Phospho-alpha-D-ribose 1-diphosphate -> IMP + Diphosphate  (cytosol)
   Genes: WP_007174326.1

14. Purine-nucleoside phosphorylase (Inosine), EC 2.4.2.15
   Inosine + Phosphate <-> Hypoxanthine + Alpha-D-Ribose 1-phosphate  (cytosol)
   Genes: G_WP_007175358_1 or WP_083793788.1

15. Purine-nucleoside phosphorylase (Adenosine), EC 2.4.2.1
   Adenosine + Phosphate <-> Adenine + Alpha-D-Ribose 1-phosphate  (cytosol)
   Genes: G_WP_007175358_1 or WP_083793788.1

16. Adenine phosphoribosyltransferase, EC 2.4.2.8
   Adenine + 5-Phospho-alpha-D-ribose 1-diphosphate -> AMP + Diphosphate  (cytosol)
   Genes: G_WP_007174616_1 or WP_007174795.1

17. Purine-nucleoside phosphorylase (Guanosine), EC 2.4.2.15
   Guanosine + Phosphate <-> Guanine + Alpha-D-Ribose 1-phosphate  (cytosol)
   Genes: G_WP_007175358_1 or WP_083793788.1

18. Guanine deaminase, EC 3.5.4.3
   Guanine + H+ + H2O -> Ammonium + Xanthine  (cytosol)
   Genes: WP_007174816.1

19. Purine-nucleoside phosphorylase (Xanthosine), EC 2.4.2.1
   Phosphate + Xanthosine <-> Alpha-D-Ribose 1-phosphate + Xanthine  (cytosol)
   Genes: G_WP_007175358_1 or WP_083793788.1

20. Guanine phosphoribosyltransferase, EC 2.4.2.8
   Guanine + 5-Phospho-alpha-D-ribose 1-diphosphate -> GMP + Diphosphate  (cytosol)
   Genes: G_WP_007174326_1 or WP_007174795.1

21. Guanylate kinase (GMP:ATP), EC 2.7.4.8
   ATP + GMP <-> ADP + GDP  (cytosol)
   Genes: G_WP_007174325_1 or WP_007174849.1

22. 5'-nucleotidase (GMP), EC 3.1.3.5
   GMP + H2O -> Guanosine + Phosphate  (cytosol)
   Genes: WP_044123099.1

23. Cytidylate kinase (CMP), EC 2.7.4.25
   ATP + CMP <-> ADP + CDP  (cytosol)
   Genes: G_WP_007173079_1 or WP_007173637.1

24. Nucleoside-diphosphate kinase (ATP:CDP), EC 2.7.4.6
   ATP + CDP <-> ADP + CTP  (cytosol)
   Genes: WP_007174325.1

25. Nucleoside-triphosphatase (CTP), EC 3.6.1.5
   CTP + H2O -> CDP + H+ + Phosphate  (cytosol)
   Genes: WP_007173695.1

26. Ribonucleoside-diphosphate reductase (CDP), EC 1.17.4.1
   CDP + Reduced thioredoxin -> DCDP + H2O + Oxidized thioredoxin  (cytosol)
   Genes: G_WP_007172711_1 or WP_007173537.1 or WP_007174417.1 or WP_007175112.1

27. Cytidylate kinase (dCMP), EC 2.7.4.25
   ATP + DCMP <-> ADP + DCDP  (cytosol)
   Genes: WP_007173079.1

28. Nucleoside-diphosphate kinase (ATP:dCDP), EC 2.7.4.6
   ATP + DCDP <-> ADP + DCTP  (cytosol)
   Genes: WP_007174325.1

29. Nucleoside triphosphate pyrophosphorylase (dctp), EC 3.6.1.65
   DCTP + H2O -> DCMP + H+ + Diphosphate  (cytosol)
   Genes: G_WP_007173970_1 or WP_044123347.1

30. 5'-nucleotidase (dCMP), EC 3.1.3.89
   DCMP + H2O -> Deoxycytidine + Phosphate  (cytosol)
   Genes: WP_044123099.1

31. Nucleoside triphosphate pyrophosphorylase (ctp), EC 3.6.1.8
   CTP + H2O -> CMP + H+ + Diphosphate  (cytosol)
   Genes: G_WP_007173970_1 or WP_044123347.1

32. Ribonucleoside triphosphate reductase  CTP, EC 1.17.4.2
   CTP + Reduced thioredoxin -> DCTP + H2O + Oxidized thioredoxin  (cytosol)
   Genes: G_WP_007173537_1 or WP_007175336.1

33. Ribonucleoside-triphosphate reductase (CTP) (flavodoxin)
   CTP + Flavodoxin (reduced) - obsolete -> DCTP + H2O + Flavodoxin (oxidized) - obsolete  (cytosol)
   Genes: G_WP_007175336_1 or (G_WP_007175335_1 and WP_007175336.1)

34. Ribonucleoside-triphosphate reductase (CTP) (flavodoxin)
   CTP + 2 Flavodoxin reduced + 2 H+ -> DCTP + 2 Flavodoxin semi oxidized + H2O  (cytosol)
   Genes: G_WP_007175335_1 or WP_007175336.1 or (G_WP_007175335_1 and WP_007175336.1)

35. Diguanylate cyclase
   2 GTP -> 2 Diphosphate + Cyclic diguanosine monophosphate  (cytosol)
   Genes: G_WP_052300818_1 or WP_156777853.1 or WP_169305457.1

36. GTP amine hydrolysis (spontaneous)
   GTP + H+ + H2O -> Ammonium + XTP  (cytosol)
   Genes: none (spontaneous)

37. Nucleoside triphosphate pyrophosphorylase (xtp), EC 3.6.1.66
   H2O + XTP -> H+ + Diphosphate + Xanthosine 5'-phosphate  (cytosol)
   Genes: WP_007174703.1

38. 5'-nucleotidase (XMP), EC 3.1.3.5
   H2O + Xanthosine 5'-phosphate -> Phosphate + Xanthosine  (cytosol)
   Genes: WP_044123099.1

39. Linear diguanylate phosphodiesterase
   H2O + 5-Phosphoguanylyl(3->5)guanosine -> 2 GMP + H+  (cytosol)

40. Nucleoside-diphosphate kinase (ATP:GDP), EC 2.7.4.6
   ATP + GDP <-> ADP + GTP  (cytosol)
   Genes: WP_007174325.1

41. Nucleoside-diphosphate kinase (ATP:UDP), EC 2.7.4.6
   ATP + UDP <-> ADP + UTP  (cytosol)
   Genes: WP_007174325.1

42. Nucleoside triphosphate pyrophosphorylase (utp), EC 3.6.1.8
   H2O + UTP -> H+ + Diphosphate + UMP  (cytosol)
   Genes: WP_044123347.1

43. 5'-nucleotidase (UMP), EC 3.1.3.5
   H2O + UMP -> Phosphate + Uridine  (cytosol)
   Genes: WP_044123099.1

44. Uridine kinase  ATPUridine, EC 2.7.1.48
   ATP + Uridine -> ADP + H+ + UMP  (cytosol)
   Genes: G_WP_007173797_1 or WP_007174784.1

45. UMP kinase, EC 2.7.4.4
   ATP + UMP <-> ADP + UDP  (cytosol)
   Genes: G_WP_007173079_1 or WP_007173637.1 or WP_007174184.1

46. Uridine kinase (GTP:Uridine), EC 2.7.1.48
   GTP + Uridine -> GDP + H+ + UMP  (cytosol)
   Genes: G_WP_007173797_1 or WP_007174784.1

47. Ribonucleoside triphosphate reductase  UTP, EC 1.17.4.2
   Reduced thioredoxin + UTP -> DUTP + H2O + Oxidized thioredoxin  (cytosol)
   Genes: G_WP_007173537_1 or WP_007175336.1

48. DUTP diphosphatase, EC 3.6.1.23
   DUTP + H2O -> DUMP + H+ + Diphosphate  (cytosol)
   Genes: WP_007175078.1

49. 5'-nucleotidase (dUMP), EC 3.1.3.89
   DUMP + H2O -> Deoxyuridine + Phosphate  (cytosol)
   Genes: WP_044123099.1

50. Deoxyuridine kinase (ATP:Deoxyuridine), EC 2.7.1.21
   ATP + Deoxyuridine -> ADP + DUMP + H+  (cytosol)
   Genes: WP_007174190.1

51. Uridylate kinase (dUMP), EC 2.7.4.9
   ATP + DUMP <-> ADP + DUDP  (cytosol)
   Genes: G_WP_007173079_1 or WP_007174184.1

52. Nucleoside-diphosphate kinase (ATP:dUDP), EC 2.7.4.6
   ATP + DUDP <-> ADP + DUTP  (cytosol)
   Genes: WP_007174325.1

53. Ribonucleoside-triphosphate reductase (UTP) (flavodoxin)
   UTP + Flavodoxin (reduced) - obsolete -> DUTP + H2O + Flavodoxin (oxidized) - obsolete  (cytosol)
   Genes: G_WP_007175336_1 or (G_WP_007175335_1 and WP_007175336.1)

54. Ribonucleoside-triphosphate reductase (UTP) (flavodoxin)
   2 Flavodoxin reduced + 2 H+ + UTP -> DUTP + 2 Flavodoxin semi oxidized + H2O  (cytosol)
   Genes: G_WP_007175335_1 or WP_007175336.1 or (G_WP_007175335_1 and WP_007175336.1)

55. Nicotinate-nucleotide adenylyltransferase, EC 2.7.7.18
   ATP + H+ + Nicotinate D-ribonucleotide <-> Deamino-NAD+ + Diphosphate  (cytosol)
   Genes: WP_007174848.1

56. 5'-nucleotidase (dIMP) (periplasm)
   DIMP + H2O -> Deoxyinosine + Phosphate  (periplasm)
   Genes: WP_044123626.1

57. 5'-nucleotidase (dUMP), EC 3.1.3.89
   DUMP + H2O -> Deoxyuridine + Phosphate  (periplasm)
   Genes: WP_044123626.1

58. 5'-nucleotidase (UMP), EC 3.1.3.5
   H2O + UMP -> Phosphate + Uridine  (periplasm)
   Genes: WP_044123626.1

59. 5'-nucleotidase (dCMP), EC 3.1.3.89
   DCMP + H2O -> Deoxycytidine + Phosphate  (periplasm)
   Genes: WP_044123626.1

60. 5'-nucleotidase (CMP), EC 3.1.3.91
   CMP + H2O -> Cytidine + Phosphate  (cytosol)
   Genes: G_WP_044123099_1 or WP_044123296.1

61. ATP:cytidine 5'-phosphotransferase, EC 2.7.1.48
   ATP + Cytidine -> ADP + CMP + H+  (cytosol)
   Genes: WP_007173797.1

62. Cytidine kinase (GTP), EC 2.7.1.48
   Cytidine + GTP -> CMP + GDP + H+  (cytosol)
   Genes: G_WP_007173797_1 or WP_007174784.1

63. 5'-nucleotidase (dAMP), EC 3.1.3.89
   DAMP + H2O -> Deoxyadenosine + Phosphate  (periplasm)
   Genes: WP_044123626.1

64. 5'-nucleotidase (AMP), EC 3.1.3.5
   AMP + H2O -> Adenosine + Phosphate  (cytosol)
   Genes: G_WP_044123099_1 or WP_044123296.1

65. Adenosine kinase, EC 2.7.1.74
   Adenosine + ATP -> ADP + AMP + H+  (cytosol)
   Genes: WP_007174325.1

66. 5'-nucleotidase (dGMP), EC 3.1.3.89
   DGMP + H2O -> Deoxyguanosine + Phosphate  (periplasm)
   Genes: WP_044123626.1

67. 5'-nucleotidase (GMP), EC 3.1.3.5
   GMP + H2O -> Guanosine + Phosphate  (periplasm)
   Genes: WP_044123626.1

68. Nucleoside-triphosphatase (GTP), EC 3.6.5.6
   GTP + H2O -> GDP + H+ + Phosphate  (cytosol)
   Genes: WP_007173695.1

69. Nucleoside triphosphate pyrophosphorylase (gtp), EC 3.6.1.8
   GTP + H2O -> GMP + H+ + Diphosphate  (cytosol)
   Genes: WP_044123347.1

70. Nucleoside triphosphate pyrophosphorylase (atp), EC 3.6.1.8
   ATP + H2O -> AMP + H+ + Diphosphate  (cytosol)
   Genes: WP_044123347.1

71. Nucleoside triphosphate tripolyhydrolase
   GTP + H2O -> Guanosine + Inorganic triphosphate  (cytosol)
   Genes: WP_007175077.1

72. Ribonucleoside-diphosphate reductase (ADP), EC 1.17.4.1
   ADP + Reduced thioredoxin -> DADP + H2O + Oxidized thioredoxin  (cytosol)
   Genes: G_WP_007172711_1 or WP_007173537.1 or WP_007174417.1 or WP_007175112.1

73. Deoxyadenylate kinase, EC 2.7.4.3
   ATP + DAMP <-> ADP + DADP  (cytosol)
   Genes: G_WP_007174325_1 or WP_044123463.1

74. Nucleoside-diphosphate kinase (ATP:dADP), EC 2.7.4.6
   ATP + DADP <-> ADP + DATP  (cytosol)
   Genes: WP_007174325.1

75. DATP amine hydrolysis (spontaneous)
   DATP + H+ + H2O -> DITP + Ammonium  (cytosol)
   Genes: none (spontaneous)

76. Nucleoside triphosphate pyrophosphorylase (ditp), EC 3.6.1.66
   DITP + H2O -> DIMP + H+ + Diphosphate  (cytosol)
   Genes: WP_007174703.1

77. 5'-nucleotidase (dIMP)
   DIMP + H2O -> Deoxyinosine + Phosphate  (cytosol)

78. Nucleoside triphosphate pyrophosphorylase (datp), EC 3.6.1.19
   DATP + H2O -> DAMP + H+ + Diphosphate  (cytosol)
   Genes: WP_044123347.1

79. 5'-nucleotidase (dAMP), EC 3.1.3.89
   DAMP + H2O -> Deoxyadenosine + Phosphate  (cytosol)
   Genes: WP_044123099.1

80. Ribonucleoside-diphosphate reductase (GDP), EC 1.17.4.1
   GDP + Reduced thioredoxin -> DGDP + H2O + Oxidized thioredoxin  (cytosol)
   Genes: G_WP_007172711_1 or WP_007173537.1 or WP_007174417.1 or WP_007175112.1

81. Deoxyguanylate kinase (dGMP:ATP), EC 2.7.4.8
   ATP + DGMP <-> ADP + DGDP  (cytosol)
   Genes: G_WP_007174325_1 or WP_007174849.1

82. Nucleoside-diphosphate kinase (ATP:dGDP), EC 2.7.4.6
   ATP + DGDP <-> ADP + DGTP  (cytosol)
   Genes: WP_007174325.1

83. Nucleoside triphosphate pyrophosphorylase (dgtp), EC 3.6.1.19
   DGTP + H2O -> DGMP + H+ + Diphosphate  (cytosol)
   Genes: WP_044123347.1

84. 5'-nucleotidase (dGMP), EC 3.1.3.89
   DGMP + H2O -> Deoxyguanosine + Phosphate  (cytosol)
   Genes: WP_044123099.1

85. Nucleoside triphosphate tripolyhydrolase, EC 3.1.5.1
   DGTP + H2O -> Deoxyguanosine + Inorganic triphosphate  (cytosol)
   Genes: WP_007175077.1

86. Ribonucleoside-diphosphate reductase (UDP), EC 1.17.4.1
   Reduced thioredoxin + UDP -> DUDP + H2O + Oxidized thioredoxin  (cytosol)
   Genes: G_WP_007172711_1 or WP_007173537.1 or WP_007174417.1 or WP_007175112.1

87. Ribonucleoside triphosphate reductase  ATP, EC 1.17.4.2
   ATP + Reduced thioredoxin -> DATP + H2O + Oxidized thioredoxin  (cytosol)
   Genes: G_WP_007173537_1 or WP_007175336.1

88. Ribonucleoside-triphosphate reductase (ATP) (flavodoxin)
   ATP + Flavodoxin (reduced) - obsolete -> DATP + H2O + Flavodoxin (oxidized) - obsolete  (cytosol)
   Genes: G_WP_007175336_1 or (G_WP_007175335_1 and WP_007175336.1)

89. Ribonucleoside-triphosphate reductase (ATP) (flavodoxin)
   ATP + 2 Flavodoxin reduced + 2 H+ -> DATP + 2 Flavodoxin semi oxidized + H2O  (cytosol)
   Genes: G_WP_007175335_1 or WP_007175336.1 or (G_WP_007175335_1 and WP_007175336.1)

90. Ribonucleoside triphosphate reductase  GTP, EC 1.17.4.2
   GTP + Reduced thioredoxin -> DGTP + H2O + Oxidized thioredoxin  (cytosol)
   Genes: G_WP_007173537_1 or WP_007175336.1

91. Ribonucleoside-triphosphate reductase (GTP) (flavodoxin)
   GTP + Flavodoxin (reduced) - obsolete -> DGTP + H2O + Flavodoxin (oxidized) - obsolete  (cytosol)
   Genes: G_WP_007175336_1 or (G_WP_007175335_1 and WP_007175336.1)

92. Ribonucleoside-triphosphate reductase (GTP) (flavodoxin)
   2 Flavodoxin reduced + GTP + 2 H+ -> DGTP + 2 Flavodoxin semi oxidized + H2O  (cytosol)
   Genes: G_WP_007175335_1 or WP_007175336.1 or (G_WP_007175335_1 and WP_007175336.1)

93. DTMP kinase, EC 2.7.4.9
   ATP + DTMP <-> ADP + DTDP  (cytosol)

94. Nucleoside-diphosphate kinase (ATP:dTDP), EC 2.7.4.6
   ATP + DTDP <-> ADP + DTTP  (cytosol)
   Genes: WP_007174325.1

95. Nucleoside triphosphate pyrophosphorylase (dttp), EC 3.6.1.19
   DTTP + H2O -> DTMP + H+ + Diphosphate  (cytosol)
   Genes: WP_044123347.1

96. 5'-nucleotidase (dTMP), EC 3.1.3.89
   DTMP + H2O -> Phosphate + Thymidine  (cytosol)
   Genes: WP_044123099.1

97. Thymidine kinase (ATP:thymidine), EC 2.7.1.21
   ATP + Thymidine -> ADP + DTMP + H+  (cytosol)
   Genes: WP_007174190.1